Model Exported from COBRA Toolbox (hongzhonglu/yeast_GEM_multi_omics_analysis): Transport [c, er]
Organism: Saccharomyces cerevisiae S288C
28 reactions and 4 genes.

1. 1D-myo-inositol 1-phosphate transport
   1D-myo-inositol 1-phosphate (s_0127) <-> 1D-myo-inositol 1-phosphate (s_0126)  (cytoplasm)

2. ADP transport
   ADP (s_0394) <-> ADP (s_0395)  (cytoplasm)

3. ATP transport
   ATP (s_0434) <-> ATP (s_0435)  (cytoplasm)

4. CO2 transport
   CO2 (s_0456) <-> CO2 (s_0457)  (cytoplasm)

5. coenzyme A transport
   CoA (s_0529) <-> CoA (s_0530)  (cytoplasm)

6. dolichol phosphate transport
   dolichyl phosphate (s_0645) <-> dolichyl phosphate (s_0646)  (cytoplasm)

7. ergosta-5,6,22,24,(28)-tetraen-3beta-ol transport
   ergosta-5,7,22,24(28)-tetraen-3beta-ol (s_0662) <-> ergosta-5,7,22,24(28)-tetraen-3beta-ol (s_0663)  (cytoplasm)

8. ergosterol transport
   ergosterol (s_0667) <-> ergosterol (s_0666)  (cytoplasm)

9. H+ diffusion
   H+ (s_0794) <-> H+ (s_0795)  (cytoplasm)

10. hexacosanoyl-CoA transport
   hexacosanoyl-CoA (s_0816) <-> hexacosanoyl-CoA (s_0817)  (cytoplasm)

11. mannan transport
   mannan (s_1107) <-> mannan (s_1108)  (cytoplasm)

12. NADP(+) transport
   NADP(+) (s_1207) <-> NADP(+) (s_1208)  (cytoplasm)

13. NADPH transport
   NADPH (s_1212) <-> NADPH (s_1213)  (cytoplasm)

14. O2 transport
   oxygen (s_1275) <-> oxygen (s_1276)  (cytoplasm)

15. palmitoyl-CoA transport
   palmitoyl-CoA (s_1302) <-> palmitoyl-CoA (s_1303)  (cytoplasm)

16. squalene transport
   squalene (s_1447) <-> squalene (s_1448)  (cytoplasm)

17. squalene-2,3-epoxide transport
   (S)-2,3-epoxysqualene (s_0038) <-> (S)-2,3-epoxysqualene (s_0037)  (cytoplasm)

18. tetracosanoyl-CoA transport
   tetracosanoyl-CoA (s_1479) <-> tetracosanoyl-CoA (s_1480)  (cytoplasm)

19. water diffusion
   H2O (s_0803) <-> H2O (s_0804)  (cytoplasm)
   Genes: AQY2 [YLL052C] or AQY1 [YPR192W]

20. long-chain base transport
   long-chain base backbone (s_3726) -> long-chain base backbone (s_3727)  (cytoplasm)
   Note: pseudo-reaction part of the SLIMEr formalism (PR #112); units in mg/gDWh

21. long-chain base phosphate transport
   long-chain base phosphate backbone (s_3728) -> long-chain base phosphate backbone (s_3729)  (cytoplasm)
   Note: pseudo-reaction part of the SLIMEr formalism (PR #112); units in mg/gDWh

22. Manganese-transporting ATPase 1 (EC 3.6.3.-)
   ATP + H2O + Mn(2+) <-> ADP + H+ + phosphate + Mn(2+)  (cytoplasm)
   Genes: SPF1 [YEL031W]
   Note: added after new annotation (PR #142)

23. Zinc transporter YKE4
   Zn(2+) (s_3822) <-> Zn(2+) (s_3823)  (cytoplasm)
   Genes: YKE4 [YIL023C]
   Note: added after new annotation (PR #142)

24. acetate transport
   acetate (s_0362) <-> acetate (s_0363)  (cytoplasm)

25. O-phosphoethanolamine transport
   H+ (s_0794) + O-phosphoethanolamine (s_1239) <-> H+ (s_0795) + O-phosphoethanolamine (s_1240)  (cytoplasm)

26. UMP transport
   UMP (s_1545) <-> UMP (s_3781)  (cytoplasm)

27. glutathione transport
   glutathione (s_0750) <-> glutathione (s_3831)  (cytoplasm)

28. UDP-D-glucose transport
   UDP-D-glucose (s_1543) <-> UDP-D-glucose (s_4015)  (cytoplasm)

Genes: AQY2, AQY1, SPF1, YKE4